AGORA2 Bacillus cereus BAG1X1 1: Citric acid cycle
Organism: Bacillus cereus BAG1X1 1
25 reactions and 29 genes.

- Citrate ⇌ cis-Aconitate + H2O in the cytosol. aconitase (half-reaction A, Citrate hydro-lyase) (EC 4.2.1.3), encoded by (WP_000238552.1 or ICC_RS09690) and ICC_RS09690. MetaNetX MNXR443.
- cis-Aconitate + H2O ⇌ Isocitrate in the cytosol. aconitase (half-reaction B, Isocitrate hydro-lyase) (EC 4.2.1.3), encoded by (ICC_RS09690 or WP_000238552.1) and ICC_RS09690. MetaNetX MNXR30609.
- Isocitrate + NAD+ → 2-Oxoglutarate + CO2 + NADH in the cytosol. isocitrate dehydrogenase NAD irreversible, no gene assigned.
- CO2 + Reduced ferredoxin + Succinyl-CoA ⇌ 2-Oxoglutarate + CoA + Oxidized ferredoxin + H+ in the cytosol. 2-oxoglutarate synthase (rev) (EC 1.2.7.3), encoded by 1053170.3.1806_14.peg. MetaNetX MNXR84838.
- 2-Oxoglutarate + H+ + Thiamine diphosphate → 3-Carboxy-1-hydroxypropyl-ThPP + CO2 in the cytosol. 2-oxoglutarate dehydrogenase (EC 1.2.4.2), encoded by 1053170.3.4355_11.peg or 1053170.3.4356_12.peg. MetaNetX MNXR70375.
- 3-Carboxy-1-hydroxypropyl-ThPP + lipoamide ⇌ S-Succinyldihydrolipoamide + Thiamine diphosphate in the cytosol. 3-Carboxy-1-hydroxypropyl-ThPP:lipoamide (EC 1.2.4.2), encoded by 1053170.3.4355_11.peg or 1053170.3.4356_12.peg. MetaNetX MNXR79613.
- Isocitrate + NADP+ → 2-Oxoglutarate + CO2 + NADPH in the cytosol. Isocitrate Dehydrogenase (NADP) (EC 1.1.1.42), encoded by 1053170.3.968_7.peg.
- Isocitrate → glyoxylate + Succinate in the cytosol. Isocitrate lyase (EC 4.1.3.1), encoded by 1053170.3.4492_41.peg. MetaNetX MNXR31733.
- FAD + Succinate → FADH2 + Fumarate in the cytosol. succinate dehydrogenase, encoded by (ICC_RS05140 or WP_001053553.1) and ICC_RS05150 and (WP_000676743.1 or ICC_RS05145).
- Fumarate + Ubiquinol-8 → Ubiquinone-8 + Succinate in the cytosol. fumarate reductase (EC 1.3.99.1), no gene assigned.
- Ubiquinone-8 + Succinate → Fumarate + Ubiquinol-8 in the cytosol. succinate dehydrogenase (irreversible) (EC 1.3.5.2), encoded by 1053170.3.1044_32.peg or 1053170.3.1045_27.peg or 1053170.3.1046_28.peg. MetaNetX MNXR69008.
- Fumarate + H2O ⇌ L-malate in the cytosol. Fumarase (EC 4.2.1.2), encoded by 1053170.3.3901_36.peg or 1053170.3.5885_34.peg. Rhea 12463; KEGG R01082; MetaNetX MNXR99705.
- FAD + L-malate → FADH2 + Oxaloacetate in the cytosol. (S)-Malate:FAD oxidoreductase, irreversible, encoded by ICC_RS12755 or WP_000069161.1.
- L-malate + NAD+ ⇌ H+ + NADH + Oxaloacetate in the cytosol. Malate Dehydrogenase (EC 1.1.1.299, 1.1.1.37), encoded by 1053170.3.969_38.peg. Rhea 21435; KEGG R00342; MetaNetX MNXR101439.
- ITP(3-) + Oxaloacetate → CO2 + IDP(3-) + Phosphoenolpyruvate in the cytosol. ITP oxaloacetate carboxy lyase adding ITP phosphoenolpyruvate forming, irreversible, encoded by WP_000911748.1 or ICC_RS08405.
- Citrate + CoA + H+ ⇌ Acetyl-CoA + H2O + Oxaloacetate in the cytosol. Oxaloacetate synthase, reversible (EC 2.3.3.1, 2.3.3.3, 4.1.3.7), encoded by 1053170.3.967.peg. MetaNetX MNXR1298.
- ATP + Oxaloacetate → ADP + CO2 + Phosphoenolpyruvate in the cytosol. phosphoenolpyruvate carboxykinase (EC 4.1.1.49), encoded by ICC_RS03885.
- L-malate + Ubiquinone-8 → Oxaloacetate + Ubiquinol-8 in the cytosol. Malate dehydrogenase (ubiquinone 8 as acceptor) (EC 1.1.5.4), encoded by 1053170.3.2619_40.peg. MetaNetX MNXR69427.
- L-malate + Menaquinone 8 → Menaquinol 8 + Oxaloacetate in the cytosol. Malate dehydrogenase (menaquinone 8 as acceptor) (EC 1.1.5.4), encoded by 1053170.3.2619_40.peg. MetaNetX MNXR26688.
- L-malate + NAD+ → CO2 + NADH + Pyruvate in the cytosol. malic enzyme (NAD) (EC 1.1.1.38), encoded by WP_016082109.1 or ICC_RS18760. MetaNetX MNXR3470.
- Menaquinone 8 + Succinate → Fumarate + Menaquinol 8 in the cytosol. succinate dehydrogenase (irreversible) (menaquinone8), encoded by 1053170.3.1044_32.peg or 1053170.3.1045_27.peg or 1053170.3.1046_28.peg.
- ATP + CoA + Succinate ⇌ ADP + phosphate + Succinyl-CoA in the cytosol. succinyl-CoA synthetase (ADP-forming) (EC 6.2.1.5), encoded by 1053170.3.1745_21.peg or 1053170.3.1746_20.peg. MetaNetX MNXR4958.
- dihydrolipoamide + Succinyl-CoA → S-Succinyldihydrolipoamide + CoA in the cytosol. succinyl-CoA:enzyme N6-(dihydrolipoyl)lysine S-succinyltransferase, irreversible, encoded by 1053170.3.4355_11.peg or 1053170.3.4356_12.peg.
- Citrate → Acetate + Oxaloacetate in the cytosol. Citrate Lyase (EC 4.1.3.6), no gene assigned. Rhea 10763; KEGG R00362; MetaNetX MNXR96731.
- FADH2 + Ubiquinone-8 ⇌ FAD + Ubiquinol-8 in the cytosol. succinate dehyrdogenase (EC 1.3.99.1), encoded by ((ICC_RS05145 or WP_000676743.1) and ICC_RS05150) or (ICC_RS05140 or WP_001053553.1). MetaNetX MNXR84240.

Genes: 1053170.3.4355_11.peg, 1053170.3.4356_12.peg, WP_000238552.1, ICC_RS09690, 1053170.3.3901_36.peg, 1053170.3.5885_34.peg, 1053170.3.968_7.peg, 1053170.3.4492_41.peg, ICC_RS12755, WP_000069161.1, 1053170.3.969_38.peg, 1053170.3.2619_40.peg, WP_016082109.1, ICC_RS18760, WP_000911748.1, ICC_RS08405, 1053170.3.967.peg, 1053170.3.1806_14.peg, ICC_RS03885, ICC_RS05140, WP_001053553.1, ICC_RS05150, WP_000676743.1, ICC_RS05145, 1053170.3.1044_32.peg, 1053170.3.1045_27.peg, 1053170.3.1046_28.peg, 1053170.3.1745_21.peg, 1053170.3.1746_20.peg